BPE_RA5 (Devlin-Moyer/macaw): Starch and sucrose metabolism
Organism: an organism or community that the file does not name
9 reactions and 8 genes.

reaction | equation | compartment | EC | gene rule | PMID
R00028: maltose glucohydrolase | H2O + Maltose <=> 2 D-Glucose | system | 3.2.1.20 | BP2815 | -
R01557: Maltose alpha-D-glucosylmutase | Maltose <=> alpha,alpha-Trehalose | system | 5.4.99.16 | BP1329 | -
R11256: 4-alpha-D-[(1->4)-alpha-D-glucano]trehalose glucanohydrolase (trehalose-producing) | H2O + 1-alpha-D-[(1->4)-alpha-D-Glucosyl](n-1)-alpha-D-glucopyranoside <=> alpha,alpha-Trehalose + Maltodextrin | system | 3.2.1.141 | BP1326 | -
R01824: maltodextrin 1-alpha-D-glucosylmutase | Maltodextrin <=> 1-alpha-D-[(1->4)-alpha-D-Glucosyl](n-1)-alpha-D-glucopyranoside | system | 5.4.99.15 | BP1323 | -
R11262: maltodextrin maltohydrolase | H2O + Maltodextrin <=> Maltose | system | 3.2.1.1, 3.2.1.2, 3.2.1.133 | BP1329 | -
R02112: 1,4-alpha-D-Glucan maltohydrolase | Starch <=> Maltose + Dextrin | system | 3.2.1.1, 3.2.1.2, 3.2.1.133 | BP1329 | -
R02110: 1,4-alpha-D-Glucan:1,4-alpha-D-glucan 6-alpha-D-(1,4-alpha-D-glucano)-transferase | Amylose <=> Starch | system | 2.4.1.18 | BP1328 | -
R02111: 1,4-alpha-D-Glucan:orthophosphate alpha-D-glucosyltransferase | Orthophosphate + Starch <=> D-Glucose 1-phosphate + Amylose | system | 2.4.1.1 | BP1327 | -
R08639: alpha-D-glucose 1,6-phosphomutase | D-Glucose 1-phosphate <=> D-Glucose 6-phosphate | system | 5.4.2.2, 5.4.2.5 | BP3141 or BP1970 | -

Genes: BP2815, BP1329, BP1323, BP1328, BP1327, BP3141, BP1970, BP1326